One subsystem of AGORA2 Proteus mirabilis C05028, a genome-scale metabolic model of Proteus mirabilis C05028, version 2.01: 3 reactions and 4 genes.
Reactions are grouped by the subsystem they have in other AGORA2 strains.

1. 2-Isopentenyl-diphosphate:ATP delta2-isopentenyltransferase
   ATP + Dimethylallyl diphosphate + H+ ⇌ Isopentenyladenosine-5-triphosphate + Diphosphate  (cytoplasm)
   Genes: WP_004246242.1 or D491_RS0116085

2. O-Acetyl-L-serine acetate-lyase (adding N6-substituted adenine)
   O-Acetyl-L-serine + trans-Zeatin ⇌ Acetate + H+ + Lupinate  (cytoplasm)
   Genes: WP_004248179.1 or WP_004244442.1

3. 2-Isopentenyl-diphosphate:ADP delta2-isopentenyltransferase
   ADP + Dimethylallyl diphosphate + H+ ⇌ Isopnetenyladenosine-5-diphosphate + Diphosphate  (cytoplasm)
   Genes: WP_004246242.1 or D491_RS0116085

Genes: WP_004246242.1, D491_RS0116085, WP_004248179.1, WP_004244442.1

Subsystem: Zeatin biosynthesis